AGORA 1.03 Enterococcus faecalis TX2134, a genome-scale metabolic model of Enterococcus faecalis TX2134: subsystems with one or two reactions

Benzoate degradation
1. 4-oxalocrotonate tautomerase (2HMCOXT)
   2-Hydroxymuconate <=> 4-Oxalocrotonate  (cytosol)
   Genes: 749518.3.peg.1648
2. muconate cycloisomerase (MUCCYCI), EC 5.5.1.1
   cis,cis-Muconate + proton <=> mucolactone  (cytosol)
   Genes: 749518.3.peg.583

Aminobenzoate degradation
1. 4-Nitrophenyl phosphate phosphohydrolase (4NTPPH2)
   4-nitrophenyl phosphate(2-) + Water => proton + hydrogenphosphate + 4-Hydroxynitrobenzene, p-Nitrophenol  (cytosol)
   Genes: 749518.3.peg.615

Tropane, piperidine and pyridine alkaloid biosynthesis
1. 2-Aminoadipate 6-semialdehyde (AADSACYCL), EC 1.2.1.31, 1.4.1.18
   L-allysine => Water + proton + 1-piperideine-6-carboxylate  (cytosol)

Tryptophan metabolism
1. Acetyl Coenzyme A C-Acetyltransferase (ACACT1r), EC 2.3.1.9
   2 Acetyl-CoA <=> Acetoacetyl-CoA + Coenzyme A  (cytosol)

Ascorbate and aldarate metabolism
1. L-ascorbate 6-phosphate lactonase (ASCBPL), EC 3.1.1, 3.1.1.-
   L-ascorbate-6-phosphate + Water => 3-keto-L-gulonate-6-phosphate + proton  (cytosol)
   Genes: 749518.3.peg.186 and 749518.3.peg.187

beta-Alanine metabolism
1. Aspartate 1-Decarboxylase (ASP1DC), EC 4.1.1.11, 4.1.1.15
   L-aspartate(1-) + proton => beta-alanine + carbon dioxide  (cytosol)
   Genes: 749518.3.peg.1224

Biotin metabolism
1. biotin-[acetyl-CoA-carboxylase] ligase, irreversible (BACCLi)
   Biotinyl-5-AMP + Diphosphate => ATP + Biotin + proton  (cytosol)
   Genes: 749518.3.peg.1998
2. biotin-carboxyl-carrier-protein:carbon-dioxide ligase (ADP-forming) (BTNCLi)
   Holocarboxylase (biotin covalent bound to Lys residue of apoC) + ATP + Bicarbonate => ADP + Carboxybiotin-carboxyl-carrier protein + proton + hydrogenphosphate  (cytosol)
   Genes: 749518.3.peg.1668 and 749518.3.peg.1671 and 749518.3.peg.1998

Nitrogen metabolism
1. carbamate hydro-lyase (CBMTHL2)
   Carbamate + 2 proton <=> carbon dioxide + Ammonium  (cytosol)

Heme synthesis
1. Coproporphyrinogen Oxidase (O2 Required) (CPPPGO), EC 1.3.3.3
   Coproporphyrinogen III + 2 proton + O2 => 2 carbon dioxide + 2 Water + Protoporphyrinogen IX  (cytosol)
   Genes: 749518.3.peg.2975
2. Ferrochelatase, Cytosol (FCLTc)
   Fe2+ + Protoporphyrin => 2 proton + Protoheme  (cytosol)
   Genes: 749518.3.peg.1425

Nucleotide sugar metabolism
1. Glucose-1-Phosphate Thymidylyltransferase (G1PTT), EC 2.7.7.24
   dTTP + D-Glucose 1-phosphate + proton => dTDP-glucose(2-) + Diphosphate  (cytosol)
   Genes: 749518.3.peg.2701
2. DTDPglucose 4, 6-Dehydratase (TDPGDH), EC 4.2.1.46
   dTDP-glucose(2-) => dTDP-4-dehydro-6-deoxy-alpha-D-glucose(2-) + Water  (cytosol)
   Genes: 749518.3.peg.2703

tRNA Charging
1. Glutamyl-tRNA synthetase (GLUTRS), EC 6.1.1, 6.1.1.17, 6.1.1.24
   ATP + L-glutamate(1-) + tRNA (Glu) => AMP + L-Glutamyl-tRNA(Glu) + Diphosphate  (cytosol)
   Genes: 749518.3.peg.1769

Tetrahydrobiopterin metabolism
1. GTP Cyclohydrolase I (GTPCI), EC 3.5.4.16
   GTP + Water => 7,8-dihydroneopterin 3-triphosphate(4-) + Formate + proton  (cytosol)
   Genes: 749518.3.peg.146

Miscellaneous
1. Carboxylic Acid Dissociation (H2CO3D)
   carbon dioxide + Water <=> proton + Bicarbonate  (cytosol)

Biosynthesis of siderophore group nonribosomal peptides
1. isochorismatase (ICHORT), EC 3.3.2.1
   Water + Isochorismate => 2,3-Dihydro-2,3-dihydroxybenzoate + pyruvate  (cytosol)
   Genes: 749518.3.peg.2139

Unassigned
1. Oxaloacetate Decarboxylase (OAADC), EC 1.1.1.38, 1.1.1.40, 4.1.1.3
   proton + Oxaloacetate => carbon dioxide + pyruvate  (cytosol)
   Genes: (749518.3.peg.1976 and 749518.3.peg.1977) or (749518.3.peg.1984 and 749518.3.peg.1985)
2. ATP:(R)-Glycerate 3-Phosphotransferase Ec:2.7.1.31 (r0339)
   ATP + D-glycerate => 3-Phospho-D-glycerate + ADP + proton  (cytosol)
   Genes: 749518.3.peg.2328

Oxidative phosphorylation
1. Inorganic Diphosphatase (PPA), EC 3.6.1.1
   Water + Diphosphate => proton + 2 hydrogenphosphate  (cytosol)
   Genes: 749518.3.peg.482

Tyrosine metabolism
1. prephenate dehydrogenase (PPND), EC 1.3.1.12
   Nicotinamide adenine dinucleotide + Prephenate => 3-(4-hydroxyphenyl)pyruvate + carbon dioxide + Nicotinamide adenine dinucleotide - reduced  (cytosol)
   Genes: 749518.3.peg.527
2. PrephenateNADP+ oxidoreductase(decarboxylating) (PPND2), EC 1.3.1.13
   Nicotinamide adenine dinucleotide phosphate + Prephenate => 3-(4-hydroxyphenyl)pyruvate + carbon dioxide + Nicotinamide adenine dinucleotide phosphate - reduced  (cytosol)
   Genes: 749518.3.peg.527

Lipoate metabolism
1. RE1944 (RE1944C), EC 2.7.7.63, 6.3.1.20
   ATP + Lipoate <=> lipoyl-AMP(1-) + Diphosphate  (cytosol)
   Genes: 749518.3.peg.167 or 749518.3.peg.2418 or 749518.3.peg.2499

Others
1. RE3351C
   5-Hydroxyisourate + Water <=> (R)-Allantoin + carbon dioxide  (cytosol)
2. Peptide-methionine thioredoxin-disulfide S-oxidoreductase (TRDOXOX)
   Water + Peptide-L-methionine + Oxidized thioredoxin <=> Peptide-L-methionine (R)-S-oxide + Reduced thioredoxin  (cytosol)
   Genes: 749518.3.peg.2068

Selenoamino acid metabolism
1. Selenophosphate Synthase (SELNPS), EC 2.7.9.3
   ATP + Water + Selenide => AMP + hydrogenphosphate + Selenophosphate  (cytosol)
   Genes: 749518.3.peg.2259

Lipopolysaccharide biosynthesis
1. dTDP-4-dehydrorhamnose reductase, reversible (TDPDRRr)
   dTDP-4-dehydro-6-deoxy-L-mannose(2-) + proton + Nicotinamide adenine dinucleotide phosphate - reduced <=> dTDP-L-rhamnose + Nicotinamide adenine dinucleotide phosphate  (cytosol)
   Genes: 749518.3.peg.2704

Sulfur metabolism
1. Thioredoxin reductase (EC 1.8.1.9) (TRDRr)
   proton + Nicotinamide adenine dinucleotide phosphate - reduced + Oxidized thioredoxin <=> Nicotinamide adenine dinucleotide phosphate + Reduced thioredoxin  (cytosol)
   Genes: 749518.3.peg.2931 or 749518.3.peg.686